One subsystem of SRR22360817_bin.7 (ParkinsonLab/Chicken_microbiome), a genome-scale metabolic model of an organism or community that the file does not name: 11 reactions and 2 genes.

1. (S)-3-Hydroxydodecanoyl-CoA hydro-lyase, EC 4.2.1.74
   (S)-3-Hydroxydodecanoyl-CoA <=> H2O + (2E)-Dodecenoyl-CoA  (cytosol)
   Genes: k141_31995_2180_1416
   KEGG R04170; MetaNetX MNXR97890

2. (S)-3-Hydroxyhexadecanoyl-CoA hydro-lyase, EC 4.2.1.74
   (S)-3-Hydroxyhexadecanoyl-CoA <=> H2O + (2E)-Hexadecenoyl-CoA  (cytosol)
   Genes: k141_31995_2180_1416
   KEGG R04738; MetaNetX MNXR97892

3. (S)-3-Hydroxytetradecanoyl-CoA hydro-lyase, EC 4.2.1.74
   (S)-3-Hydroxytetradecanoyl-CoA <=> H2O + (2E)-Tetradecenoyl-CoA  (cytosol)
   Genes: k141_31995_2180_1416
   KEGG R04740; MetaNetX MNXR97891

4. (S)-Hydroxydecanoyl-CoA hydro-lyase, EC 4.2.1.74
   (S)-Hydroxydecanoyl-CoA <=> H2O + (2E)-Decenoyl-CoA  (cytosol)
   Genes: k141_31995_2180_1416
   KEGG R04744; MetaNetX MNXR97889

5. (S)-Hydroxyoctanoyl-CoA hydro-lyase, EC 4.2.1.74
   (S)-Hydroxyoctanoyl-CoA <=> H2O + (2E)-Octenoyl-CoA  (cytosol)
   Genes: k141_31995_2180_1416
   KEGG R04746; MetaNetX MNXR97888

6. (S)-Hydroxyhexanoyl-CoA hydro-lyase, EC 4.2.1.74
   (S)-Hydroxyhexanoyl-CoA <=> H2O + (2E)-Hexenoyl-CoA  (cytosol)
   Genes: k141_31995_2180_1416
   KEGG R04749; MetaNetX MNXR97886

7. (S)-3-hydroxyacyl-CoA:NAD+ oxidoreductase, EC 1.1.1.157
   H+ + NADH + 3-Oxoadipyl-CoA => NAD + (3S)-3-Hydroxyadipyl-CoA  (cytosol)
   Genes: k141_31995_1298_537
   KEGG R06941; MetaNetX MNXR100555

8. (3S)-3-Hydroxyacyl-CoA hydro-lyase, EC 4.2.1.74
   (S)-3-Hydroxyacyl-CoA <=> H2O + trans-2-Enoyl-CoA  (cytosol)
   Genes: k141_31995_2180_1416
   KEGG R02685; MetaNetX MNXR107667

9. rxn07679, EC 4.2.1.74
   3-Hydroxy-OPC8-CoA <=> H2O + trans-2-Enoyl-OPC8-CoA  (cytosol)
   Genes: k141_31995_2180_1416
   KEGG R07889; MetaNetX MNXR111472

10. rxn07683, EC 4.2.1.74
   3-Hydroxy-OPC6-CoA <=> H2O + trans-2-Enoyl-OPC6-CoA  (cytosol)
   Genes: k141_31995_2180_1416
   KEGG R07893; MetaNetX MNXR111476

11. rxn07687, EC 4.2.1.74
   3-Hydroxy-OPC4-CoA <=> H2O + trans-2-Enoyl-OPC4-CoA  (cytosol)
   Genes: k141_31995_2180_1416
   KEGG R07897; MetaNetX MNXR111480

Subsystem: benzoyl-CoA biosynthesis